AGORA2 Staphylococcus epidermidis W23144: Thiamine metabolism
Organism: Staphylococcus epidermidis W23144
10 reactions and 20 genes.

reaction | equation | compartment | EC | gene rule | PMID
GLYO: Glycine oxidase | Glycine + O2 → Hydrogen peroxide + Iminoglycine | cytosol | 1.4.3.19 | HMPREF0791_RS04500 or WP_002447126.1 | -
GLYO1: Glycine oxidase | Glycine + Water + O2 → glyoxylate + Hydrogen peroxide + Ammonium | cytosol | 1.4.3.19, 1.4.3.3 | WP_002447126.1 or HMPREF0791_RS04500 | -
THZPSN: thiazole phosphate synthesis | ATP + L-cysteine + 1-deoxy-D-xylulose 5-phosphate + L-tyrosine → 4-Hydroxy-benzyl alcohol + 4-Methyl-5-(2-phosphoethyl)-thiazole + L-alanine + AMP + Carbon dioxide + Water + proton + Diphosphate | cytosol | - | unknown genes and (HMPREF0791_RS01470 or HMPREF0791_RS04515) and (WP_002446606.1 or HMPREF0791_RS07125 or WP_002446018.1) and HMPREF0791_RS04505 and HMPREF0791_RS04510 | -
TMPPP: thiamine-phosphate diphosphorylase | 2-Methyl-4-amino-5-hydroxymethylpyrimidine diphosphate + 4-Methyl-5-(2-phosphoethyl)-thiazole + proton → Diphosphate + Thiamin monophosphate | cytosol | 2.5.1.3 | HMPREF0791_RS01035 or HMPREF0791_RS04495 | -
TMPK: thiamine-phosphate kinase | ATP + Thiamin monophosphate → ADP + Thiamine diphosphate | cytosol | 2.7.4.16 | HMPREF0791_RS11720 or EQW00_RS10825 [WP_001832075.1] | -
TMDPK: Thiamin Pyrophosphokinase (Ec 2.7.6.2) | ATP + Thiamin → AMP + proton + Thiamine diphosphate | cytosol | 2.7.6.2 | HMPREF0791_RS09020 | -
TMN: thiaminase | Water + Thiamin → 4-Amino-5-hydroxymethyl-2-methylpyrimidine + 4-Methyl-5-(2-hydroxyethyl)-thiazole + proton | cytosol | 3.5.99.2 | HMPREF0791_RS01020 or (HMPREF0791_RS11835 or WP_002445756.1) | -
HMPK1: hydroxymethylpyrimidine kinase (ATP) | 4-Amino-5-hydroxymethyl-2-methylpyrimidine + ATP → 4-Amino-2-methyl-5-phosphomethylpyrimidine + ADP + proton | cytosol | 2.7.1.49 | HMPREF0791_RS01025 | -
PMPK: phosphomethylpyrimidine kinase | 4-Amino-2-methyl-5-phosphomethylpyrimidine + ATP → 2-Methyl-4-amino-5-hydroxymethylpyrimidine diphosphate + ADP | cytosol | 2.7.4.7 | HMPREF0791_RS01025 | -
HETZK: hydroxyethylthiazole kinase | 4-Methyl-5-(2-hydroxyethyl)-thiazole + ATP → 4-Methyl-5-(2-phosphoethyl)-thiazole + ADP + proton | cytosol | 2.7.1.50 | HMPREF0791_RS01030 or WP_002486939.1 | -

Genes: HMPREF0791_RS04500, WP_002447126.1, HMPREF0791_RS01030, WP_002486939.1, HMPREF0791_RS01025, HMPREF0791_RS01470, HMPREF0791_RS04515, WP_002446606.1, HMPREF0791_RS07125, WP_002446018.1, HMPREF0791_RS04505, HMPREF0791_RS04510, HMPREF0791_RS09020, HMPREF0791_RS01020, HMPREF0791_RS11835, WP_002445756.1, HMPREF0791_RS11720, EQW00_RS10825, HMPREF0791_RS01035, HMPREF0791_RS04495